Pathway: Quorum sensing - Shigella flexneri 2457T (serotype 2a)
KEGG pathway sfx02024
Organism: Shigella flexneri 2457T (serotype 2a) (Prokaryotes > Bacteria > Enterobacteria > Shigella)
Derived from the reference map by orthology, which does not show that the pathway is active here.
Class: Cellular Processes > Cellular community - prokaryotes

Quorum sensing (QS) is a regulatory system that allows bacteria to share information about cell density and adjust gene expression accordingly. All QS bacteria produce and release chemical signal molecules called autoinducers (AIs) that increase in concentration as a function of cell density. The most commonly studied AIs belong to one of the following three categories: acylated homoserine lactones, also referred to as AI-1, used by Gram-negative bacteria; peptide signals, used by Gram-positive bacteria; and AI-2, used by both Gram-negative and Gram-positive bacteria. QS can be divided into at least 4 steps: production of AIs by the bacterial cell; release of AIs, either actively or passively, into the surrounding environment; recognition of AIs by specific receptors; and leading to changes in gene regulation once they exceed a threshold concentration. The processes controlled by QS include virulence, competence, conjugation, antibiotic production, motility, sporulation, and biofilm formation.

## Interactions and regulation (reference wiring, genes placed by orthology)
- ygiY activates ygiX and yfhA by phosphorylation.
- ygiX induces expression of flhC.
- yfhK activates yfhA by phosphorylation.
- ygaG is linked to R-THMF (relation type not given).
- R-THMF is linked to ydeW (relation type not given).
- ydeW represses expression of S1709 [lsrA], ydeY, ydeZ, S1704 [lsrF], S1703 [lsrG] and ydeW.
- sdiA induces expression of gadB/gadA/S2648 [gadB] and xasA/S2649 [gadC].
- crp induces expression of yjbK.

## Genes
- ygaG (S2901): hypothetical protein [K07173; EC 4.4.1.21]
- hfq (S4595): host factor I for bacteriophage Q beta replication [K03666]
- trpE (S1353): anthranilate synthase component I [K01657; EC 4.1.3.27]
- rfbF (S2221): dTDP-rhamnosyl transferase [K12990; EC 2.4.1.-]
- aroG (S0558): 3-deoxy-D-arabinoheptulosonate-7-phosphate synthase (DAHP synthetase, phenylalanine repressible) [K01626; EC 2.5.1.54]
- aroH (S1644): 3-deoxy-D-arabinoheptulosonate-7-phosphate synthase [K01626; EC 2.5.1.54]
- aroF (S2838): 3-deoxy-D-arabinoheptulosonate-7-phosphate synthase (DAHP synthetase, tyrosine repressible) [K01626; EC 2.5.1.54]
- ygiY (S3271): putative 2-component sensor protein [K07645; EC 2.7.13.3]
- ygiX (S3270): putative 2-component transcriptional regulator [K07666]
- yfhK (S2775): putative 2-component sensor protein [K07711; EC 2.7.13.3]
- yfhA (S2773): putative 2-component transcriptional regulator [K07715]
- flhC (S2031): flagellar transcriptional activator FlhC [K02402]
- sdiA (S2055): transcriptional regulator of ftsQAZ gene cluster [K07782]
- gadB (S1867): glutamate decarboxylase isozyme [K01580; EC 4.1.1.15]
- S2648: hypothetical protein [K01580; EC 4.1.1.15]
- gadA (S4173): glutamate decarboxylase isozyme [K01580; EC 4.1.1.15]
- xasA (S1868): acid sensitivity protein, putative transporter [K20265]
- S2649: putative amino acid antiporter [K20265]
- ydeY (S1710): putative transport system permease protein [K10556]
- ydeZ (S1711): putative transport system permease protein [K10557]
- S1709: putative ATP-binding component of a transport system [K10558]
- ydeW (S1708): putative sorC family transcriptional regulator [K11531]
- S1704: hypothetical protein [K08321; EC 2.3.1.245]
- S1703: hypothetical protein [K11530; EC 5.3.1.32]
- trbJ (S2718): putative mating pair formation protein [K20266]
- trbL (S2716): putative mating pair formation protein [K07344]
- S1906: putative transport system permease protein [K02053]
- livJ (S4285): high-affinity amino acid transport protein, periplasmic binding protein [K01999]
- livK (S4287): high-affinity leucine-specific transport protein, periplasmic binding protein [K01999]
- livH (S4288): high-affinity branched-chain amino acid transport protein, membrane component [K01997]
- livM (S4289): high-affinity branched-chain amino acid transport protein, membrane component [K01998]
- livG (S4290): ATP-binding component of high-affinity branched-chain amino acid transport system [K01995]
- livF (S4291): ATP-binding component of leucine transport [K01996]
- rcsA (S2090): positive regulator for ctr capsule biosynthesis, positive transcription factor [K07781]
- fadD (S1538): acyl-CoA synthetase, long-chain-fatty-acid--CoA ligase [K01897; EC 6.2.1.3]
- crp (S4387): cyclic AMP receptor protein [K10914]
- yjbK (S3572): putative regulator [K09823]
- ribA (S1364): GTP cyclohydrolase II [K01497; EC 3.5.4.25]
- ribD (S0359): bifunctional pyrimidine deaminase/reductase [K11752; EC 3.5.4.26, 1.1.1.193]
- S1902: hypothetical protein [K09936]
- oppA (S1330): periplasmic oligopeptide binding protein [K15580]
- S1424: putative transport periplasmic protein [K15580]
- oppB (S1331): oligopeptide transport permease protein [K15581]
- oppC (S1332): oligopeptide transport permease protein [K15582]
- oppD (S1333): ATP-binding protein of oligopeptide ABC transport system [K15583]
- oppF (S1334): ATP-binding protein of oligopeptide ABC transport system [K10823]
- S1873: putative transport protein [K02034]
- S1874: putative ATP-binding component of a transport system [K02031]
- yidC (S4012): 60 KD inner-membrane protein [K03217]
- secE (S3681): preprotein translocase [K03073]
- secG (S3433): protein translocase membrane component [K03075]
- prlA (S4430): putative ATPase subunit of translocase [K03076]
- yajC (S0352): hypothetical protein [K03210]
- secA (S0097): preprotein translocase; secretion protein [K03070; EC 7.4.2.8]
- ftsY (S4281): cell division membrane protein [K03110]
- secB (S4120): molecular chaperone in protein export [K03071]
- ffh (S2847): GTP-binding export factor binds to signal sequence, GTP and RNA [K03106; EC 3.6.5.4]
